SRR9274794.asm1 (Gibbons-Lab/2021_microbiome_course_data): Reactions with no subsystem
Organism: an organism or community that the file does not name
45 reactions and 28 genes.

- NADH + Phenylacetaldehyde <-> NAD+ + Phenylethyl alcohol in the cytosol. Aryl alcohol dehydrogenase, no gene assigned.
- 5-amino-1-(5-phospho-D-ribosyl)imidazole + S-Adenosyl-L-methionine -> 4-Amino-2-methyl-5-phosphomethylpyrimidine + Carbon monoxide + 5'-Deoxyadenosine + Formate + H+ + L-Methionine in the cytosol. Phosphomethylpyrimidine synthase, encoded by k141_28_58.
- 4-Amino-2-methyl-5-phosphomethylpyrimidine + ATP -> 2-Methyl-4-amino-5-hydroxymethylpyrimidine diphosphate + ADP + H+ in the cytosol. 4-amino-5-hydroxymethyl-2-methylpyrimidine 5-phosphotransferase (ATP), no gene assigned.
- 0.000223 10-Formyltetrahydrofolate + 0.513689 L-Alanine + 0.000223 S-Adenosyl-L-methionine + 0.295792 L-Arginine + 0.241055 L-Asparagine + 0.241055 L-Aspartate + 54.1248 ATP + 0.005205 Calcium + 0.005205 Chloride + 0.000576 CoA + 0.0001 Co2+ + 0.133508 CTP + 0.000709 Copper + 0.09158 L-Cysteine + 0.026166 DATP + 0.027017 DCTP + 0.027017 DGTP + 0.026166 DTTP + 0.000223 FAD + 0.006715 Fe2+ + 0.007808 Iron (Fe3+) + 0.26316 L-Glutamine + 0.26316 L-Glutamate + 0.612638 Glycine + 0.215096 GTP + 48.6015 H2O + 0.094738 L-Histidine + 0.290529 L-Isoleucine + 0.195193 Potassium + 0.450531 L-Leucine + 0.343161 L-Lysine + 0.153686 L-Methionine + 0.008675 Magnesium + 0.000223 5,10-Methylenetetrahydrofolate + 0.000691 Manganese + 0.0001 Menaquinol 8 + 0.001831 NAD+ + 0.000447 NADP+ + 0.185265 L-Phenylalanine + 0.221055 L-Proline + 0.000223 Pyridoxal 5'-phosphate + 0.000223 Riboflavin C17H20N4O6 + 0.215792 L-Serine + 0.004338 Sulfate + 0.000223 5,6,7,8-Tetrahydrofolate + 0.000223 Thiamine diphosphate + 0.253687 L-Threonine + 0.056843 L-Tryptophan + 0.137896 L-Tyrosine + 0.1 Undecaprenyl-diphospho-N-acetylmuramoyl-(N-acetylglucosamine)-L-ala-D-glu-meso-2,6-diaminopimeloyl-D-ala-D-ala + 0.144104 UTP + 0.423162 L-Valine + 0.000341 Zinc -> 53.95 ADP + 53.95 H+ + 53.9457 Phosphate + 0.773903 Diphosphate in the cytosol. Biomass reaction, no gene assigned.
- 5-amino-1-(5-phospho-D-ribosyl)imidazole + ATP + CO2 + H2O -> 5-Carboxyamino-1-(5-phospho-D-ribosyl)imidazole + ADP + 2 H+ + Phosphate in the cytosol. Phosphoribosylaminoimidazole carboxylase, encoded by k141_76_82.
- 5-Carboxyamino-1-(5-phospho-D-ribosyl)imidazole -> 5-amino-1-(5-phospho-D-ribosyl)imidazole-4-carboxylate in the cytosol. Phosphoribosylaminoimidazole carboxymutase, encoded by k141_76_83.
- Chorismate + Ammonia -> Anthranilate + H2O + Pyruvate in the cytosol. Anthranilate synthase (NH3), encoded by k141_23_15 and k141_71_68.
- 2 H+ + Pyruvate + Thiamine diphosphate -> 2-(alpha-Hydroxyethyl)thiamine diphosphate + CO2 in the cytosol. Pyruvate acetaldehydetransferase (decarboxylating), encoded by k141_48_11 and k141_48_12.
- 2-(alpha-Hydroxyethyl)thiamine diphosphate + 2-Oxobutanoate -> (S)-2-Aceto-2-hydroxybutanoate + H+ + Thiamine diphosphate in the cytosol. 2-aceto-2-hydroxybutanoate synthase, encoded by k141_48_11 and k141_48_12.
- 2-(alpha-Hydroxyethyl)thiamine diphosphate <-> Acetaldehyde + Thiamine diphosphate in the cytosol. PDC, no gene assigned.
- 2-(alpha-Hydroxyethyl)thiamine diphosphate + Pyruvate -> (S)-2-Acetolactate + H+ + Thiamine diphosphate in the cytosol. Acetolactate synthase, encoded by k141_48_11 and k141_48_12.
- L-Asparagine + H2O -> L-Aspartate + H+ + Ammonia in the cytosol. L-asparaginase, encoded by k141_76_95.
- L-Aspartate + H2O + O2 -> Hydrogen peroxide + H+ + Ammonia + Oxaloacetate in the cytosol. L-aspartate oxidase (deaminating; oxaloacetate), encoded by k141_44_73.
- Creatinine + H2O -> Creatine cytosol in the cytosol. Creatinine amidohydrolase (EC 3.5.2.10), encoded by k141_13_42.
- ATP + Ammonia + UTP -> ADP + CTP + H+ + Phosphate in the cytosol. CTP synthase (NH3), encoded by k141_34_27.
- L-Cysteine + H+ + NADPH -> L-Alanine + Hydrogen sulfide + NADP+ in the cytosol. Cysteine lyase (nadph), encoded by k141_34_22.
- N2-Formyl-N1-(5-phospho-D-ribosyl)glycinamide + 2 H+ + 5,6,7,8-Tetrahydrofolate -> N1-(5-Phospho-D-ribosyl)glycinamide + H2O + 5,10-Methenyltetrahydrofolate in the cytosol. FGFT, encoded by k141_76_57.
- Flavodoxin (oxidized) - obsolete + H+ + NADPH -> Flavodoxin (reduced) - obsolete + NADP+ in the cytosol. Flavodoxin reductase (NADPH) (EC 1.19.1.1), no gene assigned.
- D-Galactose <-> Alpha D galactose in the cytosol. Aldose 1 epimerase, no gene assigned.
- Alpha D galactose + ATP -> ADP + Alpha-D-Galactose 1-phosphate + H+ in the cytosol. Galactokinase, encoded by k141_22_19.
- ATP + L-Glutamate + Ammonia -> ADP + L-Glutamine + Phosphate in the cytosol. Glutamine synthetase, encoded by k141_76_33.
- ATP + L-Glutamate + TRNA (Glu) -> AMP + L-Glutamyl-tRNA(Glu) + Diphosphate in the cytosol. Glutamyl tRNA synthetase, encoded by k141_19_2.
- Glycine + H2O + O2 -> Glyoxylate + Hydrogen peroxide + H+ + Ammonia in the cytosol. Glycine oxidase, encoded by k141_76_12.
- Glutaredoxin (oxidized) + 2 Reduced glutathione -> Glutaredoxin (reduced) + Oxidized glutathione in the cytosol. Glutaredoxin reductase (EC 1.8.4.2), no gene assigned.
- H+ + Bicarbonate <-> Carbonic acid in the cytosol. Carboxylic acid dissociation, spontaneous (no gene).
- L-Histidinol + NAD+ -> 2 H+ + L-Histidinal + NADH in the cytosol. Histidinol dehydrogenase, encoded by k141_25_4.
- H2O + L-Histidinal + NAD+ -> H+ + L-Histidine + NADH in the cytosol. Histidinal dehydrogenase, encoded by k141_25_4.
- 2-C-methyl-D-erythritol 2,4-cyclodiphosphate + 2 Reduced ferredoxin + H+ -> 2 Oxidized ferredoxin + 1-hydroxy-2-methyl-2-(E)-butenyl 4-diphosphate + H2O in the cytosol. 2C-methyl-D-erythritol 2,4 cyclodiphosphate dehydratase (FRDX), encoded by k141_28_42.
- Hydrogen peroxide + H+ + NADH -> 2 H2O + NAD+ in the cytosol. NADH peroxidase (EC 1.11.1.1), encoded by k141_68_39 or k141_71_49 or (k141_71_49 and k141_71_50).
- H+ + NADH + O2 -> Hydrogen peroxide + NAD+ in the cytosol. NADH oxidase (EC 1.6.3.1, 1.6.3.3), encoded by k141_68_39.
- Farnesyl diphosphate + 4 Isopentenyl diphosphate -> All-trans-Heptaprenyl diphosphate + 4 Diphosphate in the cytosol. Prenyl transferase, encoded by k141_75_27.
- L-Threonine -> 2-Oxobutanoate + H+ + Ammonia in the cytosol. L-threonine deaminase, encoded by k141_2_15.
- C'-(3-Indolyl)-glycerol 3-phosphate -> Glyceraldehyde 3-phosphate + Indole in the cytosol. Tryptophan synthase, encoded by k141_10_38 and k141_10_39.
- Indole + L-Serine <-> H2O + L-Tryptophan in the cytosol. Tryptophan synthase, encoded by k141_10_38 and k141_10_39.
- Indolepyruvate + L-Phenylalanine <-> Phenylpyruvate + L-Tryptophan in the cytosol. Aromatic amino acid aminotransferase phenylalanine, encoded by k141_71_28.
- 4-Methyl-2-oxopentanoate + L-Phenylalanine <-> L-Leucine + Phenylpyruvate in the cytosol. Aromatic amino acid aminotransferase phenylalanine, encoded by k141_71_28.
- 4-Methyl-2-oxopentanoate + L-Tryptophan <-> Indolepyruvate + L-Leucine in the cytosol. Aromatic amino acid aminotransferase tryptophan, encoded by k141_71_28.
- (S)-3-Methyl-2-oxopentanoate + L-Tryptophan <-> L-Isoleucine + Indolepyruvate in the cytosol. Aromatic amino acid aminotransferase tryptophan, encoded by k141_71_28.
- (S)-3-Methyl-2-oxopentanoate + L-Phenylalanine <-> L-Isoleucine + Phenylpyruvate in the cytosol. Aromatic amino acid aminotransferase phenylalanine, encoded by k141_71_28.
- (S)-3-Methyl-2-oxopentanoate + L-Tyrosine <-> 3-(4-Hydroxyphenyl)pyruvate + L-Isoleucine in the cytosol. Aromatic amino acid aminotransferase tyrosine, encoded by k141_71_28.
- 4-Methyl-2-oxopentanoate + L-Tyrosine <-> 3-(4-Hydroxyphenyl)pyruvate + L-Leucine in the cytosol. Aromatic amino acid aminotransferase tyrosine, encoded by k141_71_28.
- Phenylpyruvate + L-Tyrosine <-> 3-(4-Hydroxyphenyl)pyruvate + L-Phenylalanine in the cytosol. Aromatic amino acid aminotransferase tyrosine, encoded by k141_71_28.
- Indolepyruvate + L-Tyrosine <-> 3-(4-Hydroxyphenyl)pyruvate + L-Tryptophan in the cytosol. Aromatic amino acid aminotransferase tyrosine, encoded by k141_71_28.
- O2 + L-Phenylalanine -> CO2 + H2O + 2 Phenylacetamide in the cytosol. L-phenylalanine oxidoreductase (decarboxylating), no gene assigned.
- H2O + 2 Phenylacetamide -> H+ + Ammonia + Phenylacetic acid in the cytosol. Amidase, encoded by k141_48_111.

Genes: k141_48_11, k141_48_12, k141_28_58, k141_76_82, k141_76_83, k141_48_111, k141_23_15, k141_71_68, k141_76_95, k141_44_73, k141_13_42, k141_34_27, k141_34_22, k141_76_57, k141_22_19, k141_76_33, k141_19_2, k141_76_12, k141_25_4, k141_28_42, k141_68_39, k141_71_49, k141_71_50, k141_75_27, k141_2_15, k141_10_38, k141_10_39, k141_71_28